Butanoate metabolism in Escherichia coli KTE175
Subsystem of AGORA2 Escherichia coli KTE175, a genome-scale metabolic model of Escherichia coli KTE175, version 2.01. It holds 9 reactions and 11 genes.

reaction | equation | compartment | EC | gene rule | PMID
3HBCOAE: (S)-3-Hydroxybutanoyl-coa[c] 3-epimerase | (S)-3-hydroxybutanoyl-CoA(4-) <=> (R)-3-hydroxybutanoyl-CoA(4-) | cytosol | 5.1.2.3 | (A135_RS00635 or A135_RS08845) or (A135_RS08845 or A135_RS00635) | -
ACACCTr: Acetyl-CoA:acetoacetyl-CoA transferase, reversible | Acetoacetyl-CoA + Acetate <=> Acetoacetate + Acetyl-CoA | cytosol | 2.8.3.8 | (A135_RS23445 or A135_RS09420 or A135_RS12130) and (A135_RS09415 or A135_RS23445 or A135_RS12130) | -
BDH: (R)-3-Hydroxybutanoate:NAD+ oxidoreductase | (R)-3-hydroxybutyrate + NAD+ <=> Acetoacetate + H+ + NADH | cytosol | 1.1.1.30 | A135_RS06855 | -
BUTCTr: Acetyl-CoA:butyrate-CoA transferase, reversible | Acetate + Butanoyl-CoA <=> Acetyl-CoA + Butyrate | cytosol | 2.8.3.8 | (A135_RS09420 or A135_RS12130 or A135_RS23445) and (A135_RS23445 or A135_RS09415 or A135_RS12130) | -
GLUTCOADH2: glutaryl-CoA dehydrogenase | FAD + glutaryl-CoA(5-) + H+ => crotonoyl-CoA(4-) + CO2 + FADH2 | cytosol | 1.3.8.6 | - | -
ACOAD1: acyl-CoA dehydrogenase (butanoyl-CoA) | crotonoyl-CoA(4-) + H+ + NADH <=> Butanoyl-CoA + NAD+ | cytosol | 1.3.8.1 | A135_RS20220 | -
MALDDH: malate decarboxylating oxidoreductase (decarboxylating) | D-Malate + NAD+ => CO2 + NADH + Pyruvate | cytosol | 1.1.1.83 | A135_RS0125295 and A135_RS0125295 | -
SSALxr: succinate-semialdehyde dehydrogenase (NAD), reversible | H2O + NAD+ + Succinic semialdehyde <=> 2 H+ + NADH + Succinate | cytosol | 1.2.1.16, 1.2.1.24 | A135_RS12780 | -
SSALyr: succinate-semialdehyde dehydrogenase (NADP), reversible | H2O + NADP+ + Succinic semialdehyde <=> 2 H+ + NADPH + Succinate | cytosol | 1.2.1.16 | A135_RS07235 | -

Genes: A135_RS00635, A135_RS08845, A135_RS23445, A135_RS09420, A135_RS12130, A135_RS09415, A135_RS20220, A135_RS06855, A135_RS0125295, A135_RS12780, A135_RS07235